A KEGG organism pathway
Organism: Aggregatibacter aphrophilus NJ8700 (Prokaryotes > Bacteria > other Gammaproteobacteria > Aggregatibacter)
Genes are placed on KEGG's reference pathway by orthology. The organism may not use every step.

[Reaction sequence 1]
Step 1: 2-Oxoglutarate + Enzyme N6-(lipoyl)lysine => [Dihydrolipoyllysine-residue succinyltransferase] S-succinyldihydrolipoyllysine. 2-Oxoglutarate + Thiamin diphosphate <=> 3-Carboxy-1-hydroxypropyl-ThPP + CO2 (R00621, EC 1.2.4.2). Catalysed by 2-oxoglutarate dehydrogenase E1 component: NT05HA_0437. Then: 3-Carboxy-1-hydroxypropyl-ThPP + Enzyme N6-(lipoyl)lysine <=> [Dihydrolipoyllysine-residue succinyltransferase] S-succinyldihydrolipoyllysine + Thiamin diphosphate (R03316, EC 1.2.4.2). Catalysed by 2-oxoglutarate dehydrogenase E1 component: NT05HA_0437. Alternatively: 2-Oxoglutarate + Enzyme N6-(lipoyl)lysine <=> [Dihydrolipoyllysine-residue succinyltransferase] S-succinyldihydrolipoyllysine + CO2 (R01700, EC 1.2.4.2). Catalysed by 2-oxoglutarate dehydrogenase E1 component: NT05HA_0437.
Step 2: [Dihydrolipoyllysine-residue succinyltransferase] S-succinyldihydrolipoyllysine <=> Succinyl-CoA + Enzyme N6-(dihydrolipoyl)lysine. Succinyl-CoA + Enzyme N6-(dihydrolipoyl)lysine <=> CoA + [Dihydrolipoyllysine-residue succinyltransferase] S-succinyldihydrolipoyllysine (R02570, EC 2.3.1.61). Catalysed by 2-oxoglutarate dehydrogenase E2 component (dihydrolipoamide succinyltransferase): NT05HA_0438.
Step 3: Enzyme N6-(dihydrolipoyl)lysine <=> Enzyme N6-(lipoyl)lysine. Enzyme N6-(dihydrolipoyl)lysine + NAD+ <=> Enzyme N6-(lipoyl)lysine + NADH + H+ (R07618, EC 1.8.1.4). Catalysed by dihydrolipoyl dehydrogenase: NT05HA_0658.
Step 4: Succinyl-CoA <=> Succinate. ATP + Succinate + CoA <=> ADP + Orthophosphate + Succinyl-CoA (R00405, EC 6.2.1.5). Catalysed by succinyl-CoA synthetase alpha subunit: NT05HA_0441; succinyl-CoA synthetase beta subunit: NT05HA_0440.
Step 5: Succinate <=> Fumarate. Quinone + Succinate <=> Hydroquinone + Fumarate (R02164, EC 1.3.5.1). Catalysed by succinate dehydrogenase flavoprotein subunit: NT05HA_1299; succinate dehydrogenase iron-sulfur subunit: NT05HA_1300; succinate dehydrogenase subunit C: NT05HA_1301; succinate dehydrogenase subunit D: NT05HA_1302.
Step 6: Fumarate <=> (S)-Malate. (S)-Malate <=> Fumarate + H2O (R01082, EC 4.2.1.2). Catalysed by fumarate hydratase, class II: NT05HA_1233.
Step 7: (S)-Malate <=> Oxaloacetate. (S)-Malate + NAD+ <=> Oxaloacetate + NADH + H+ (R00342, EC 1.1.1.37). Catalysed by malate dehydrogenase: NT05HA_1109.

[Reaction sequence 2]
Step 1: Pyruvate + Thiamin diphosphate => 2-(alpha-Hydroxyethyl)thiamine diphosphate. Pyruvate + Thiamin diphosphate <=> 2-(alpha-Hydroxyethyl)thiamine diphosphate + CO2 (R00014, EC 1.2.4.1). Catalysed by pyruvate dehydrogenase E1 component: NT05HA_0656.
Step 2: 2-(alpha-Hydroxyethyl)thiamine diphosphate + Enzyme N6-(lipoyl)lysine <=> [Dihydrolipoyllysine-residue acetyltransferase] S-acetyldihydrolipoyllysine + Thiamin diphosphate (R03270, EC 1.2.4.1). Catalysed by pyruvate dehydrogenase E1 component: NT05HA_0656.
Step 3: [Dihydrolipoyllysine-residue acetyltransferase] S-acetyldihydrolipoyllysine <=> Acetyl-CoA + Enzyme N6-(dihydrolipoyl)lysine. Acetyl-CoA + Enzyme N6-(dihydrolipoyl)lysine <=> CoA + [Dihydrolipoyllysine-residue acetyltransferase] S-acetyldihydrolipoyllysine (R02569, EC 2.3.1.12). Catalysed by pyruvate dehydrogenase E2 component (dihydrolipoyllysine-residue acetyltransferase): NT05HA_0657.
* Alternative to steps 1-3: Pyruvate => Acetyl-CoA. Pyruvate + CoA + NAD+ <=> Acetyl-CoA + CO2 + NADH + H+ (R00209, EC 1.2.1.104). Catalysed by pyruvate dehydrogenase E1 component: NT05HA_0656; dihydrolipoyl dehydrogenase: NT05HA_0658; pyruvate dehydrogenase E2 component (dihydrolipoyllysine-residue acetyltransferase): NT05HA_0657.
Step 4: Enzyme N6-(dihydrolipoyl)lysine <=> Enzyme N6-(lipoyl)lysine. Reaction R07618 (NT05HA_0658), as in step 3 of reaction sequence 1.

[Further reactions]
* Oxaloacetate => Phosphoenolpyruvate. ATP + Oxaloacetate <=> ADP + Phosphoenolpyruvate + CO2 (R00341, EC 4.1.1.49). Catalysed by phosphoenolpyruvate carboxykinase (ATP): NT05HA_1606.

Name of this pathway: Citrate cycle (TCA cycle) - Aggregatibacter aphrophilus NJ8700
KEGG pathway aap00020
Class: Metabolism > Carbohydrate metabolism

[Modules complete in this genome]
* Citrate cycle, second carbon oxidation, 2-oxoglutarate => oxaloacetate (M00011)
* Gluconeogenesis, oxaloacetate => fructose-6P (M00003)
* Pyruvate oxidation, pyruvate => acetyl-CoA (M00307)
